PWY-8328 in an organism or community that the file does not name
Subsystem of GCA_000828055.2 (dienerlab/2026_strain_course), a genome-scale metabolic model of an organism or community that the file does not name. It holds 3 reactions and 1 gene.

- ATP + CoA + Acetate → PPi + H+ + AMP + Acetyl-CoA in the cytosol. Acetate:CoA ligase (AMP-forming) (EC 6.2.1.1), encoded by CP010523_2_4761.
- ATP + Acetate → PPi + Acetyl adenylate in the cytosol. ATP:acetate adenylyltransferase (EC 6.2.1.1), encoded by CP010523_2_4761.
- CoA + Acetyl adenylate → H+ + AMP + Acetyl-CoA in the cytosol. acetyl adenylate:CoA acetyltransferase (EC 6.2.1.1), encoded by CP010523_2_4761.